Model Exported from COBRA Toolbox (hongzhonglu/yeast_GEM_multi_omics_analysis): One carbon pool by folate
Organism: Saccharomyces cerevisiae S288C
4 reactions and 3 genes.

1. 5,10-methylenetetrahydrofolate reductase (NADPH)
   5,10-methylenetetrahydrofolate + H+ + NADPH -> 5-methyltetrahydrofolate + NADP(+)  (cytoplasm)
   Genes: MET13 or MET12
   Note: model.S(601,63) curated (PR #222)

2. methylenetetrahydrofolate dehydrogenase (NADP)
   5,10-methylenetetrahydrofolate + NADP(+) <-> 5,10-methenyl-THF + NADPH  (cytoplasm)
   Genes: ADE3

3. methenyltetrahydrofolate cyclohydrolase
   5,10-methenyl-THF + H2O <-> 10-formyl-THF + H+  (cytoplasm)
   Genes: ADE3

4. formate-tetrahydrofolate ligase
   ATP + formate + THF <-> 10-formyl-THF + ADP + phosphate  (cytoplasm)
   Genes: ADE3